One subsystem of B_adolescentis (behzadk/ParaGEM), a genome-scale metabolic model of an organism or community that the file does not name: 74 reactions and 42 genes.
The model file names no subsystems; reactions are grouped by the subsystem or pathway that their identifiers have in BiGG, VMH, KEGG or MetaCyc, so a group may be only a fragment of its pathway.

1. L arabinitol transport via passive diffusion
   L Arabinitol [extracellular space] ⇌ L Arabinitol [cytosol]

2. Agmatine/putrescine antiporter (periplasm)
   Putrescine [cytosol] + Agmatine [periplasm] ⇌ Agmatine [cytosol] + Putrescine [periplasm]
   Genes: BAF38865_1

3. L-alanine transport via ABC system
   ATP [cytosol] + H2O [cytosol] + L-Alanine [extracellular space] → ADP [cytosol] + L-Alanine [cytosol] + H+ [cytosol] + Phosphate [cytosol]
   Genes: BAF39224_1 and BAF39225_1 and BAF39226_1 and BAF39227_1 and BAF39228_1

4. L-arabinose transport via ABC system, EC 3.6.3.17
   ATP [cytosol] + H2O [cytosol] + L-Arabinose [extracellular space] → ADP [cytosol] + L-Arabinose [cytosol] + H+ [cytosol] + Phosphate [cytosol]
   Genes: BAF39207_1 and BAF39257_1 and BAF40069_1

5. L-arabinose transport via proton symport
   L-Arabinose [extracellular space] + H+ [extracellular space] ⇌ L-Arabinose [cytosol] + H+ [cytosol]
   Genes: BAF39969_1

6. Calcium efflux  via ABC system, EC 3.6.3, 3.6.3.8
   ATP [cytosol] + Calcium [cytosol] + H2O [cytosol] → ADP [cytosol] + H+ [cytosol] + Phosphate [cytosol] + Calcium [extracellular space]
   Genes: BAF40362_1

7. D-alanine transport via proton symport
   D-Alanine [extracellular space] + H+ [extracellular space] ⇌ D-Alanine [cytosol] + H+ [cytosol]
   Genes: BAF38869_1

8. Dextrin transport in via proton symport
   H+ [extracellular space] + Dextrin [extracellular space] → H+ [cytosol] + Dextrin [cytosol]

9. Dipeptide transport via ABC system  cgly
   ATP [cytosol] + H2O [cytosol] + Cys-Gly [extracellular space] → ADP [cytosol] + Cys-Gly [cytosol] + H+ [cytosol] + Phosphate [cytosol]
   Genes: BAF39263_1 and BAF39841_1 and BAF39842_1 and BAF39843_1

10. D-serine transport via proton symport
   H+ [extracellular space] + D-Serine [extracellular space] ⇌ H+ [cytosol] + D-Serine [cytosol]
   Genes: BAF38869_1

11. Ethanesulfonate transport via ABC system
   ATP [cytosol] + H2O [cytosol] + Ethanesulfonate [extracellular space] → ADP [cytosol] + H+ [cytosol] + Phosphate [cytosol] + Ethanesulfonate [cytosol]

12. Iron (II) transport via ABC system
   ATP [cytosol] + H2O [cytosol] + Fe2+ [extracellular space] → ADP [cytosol] + Fe2+ [cytosol] + H+ [cytosol] + Phosphate [cytosol]
   Genes: BAF39023_1 or BAF39899_1 or (BAF39406_1 and BAF39972_1)

13. Iron (III) transport via ABC system, EC 3.6.3.30
   ATP [cytosol] + H2O [cytosol] + Fe3+ [extracellular space] → ADP [cytosol] + Fe3+ [cytosol] + H+ [cytosol] + Phosphate [cytosol]
   Genes: BAF39406_1 and BAF39972_1

14. Fructose transport via ATP transporter
   ATP [cytosol] + H2O [cytosol] + D-Fructose [extracellular space] → ADP [cytosol] + D-Fructose [cytosol] + H+ [cytosol] + Phosphate [cytosol]

15. D-fructose transport in via proton symport (periplasm)
   D-Fructose [periplasm] + H+ [periplasm] → D-Fructose [cytosol] + H+ [cytosol]

16. D galactose transport in via proton symport
   D-Galactose [extracellular space] + H+ [extracellular space] → D-Galactose [cytosol] + H+ [cytosol]

17. D-glucose transport via ABC system, EC 3.6.3.17
   ATP [cytosol] + H2O [cytosol] + D-Glucose [extracellular space] → ADP [cytosol] + D-Glucose [cytosol] + H+ [cytosol] + Phosphate [cytosol]

18. D gluconate transport via proton symport
   H+ [extracellular space] + D Gluconate [extracellular space] → H+ [cytosol] + D Gluconate [cytosol]
   Genes: BAF38979_1

19. D-gluconate transport via proton symport, reversible
   D-Gluconate [extracellular space] + H+ [extracellular space] ⇌ D-Gluconate [cytosol] + H+ [cytosol]
   Genes: BAF38979_1

20. D-glucuronate transport via proton symport, reversible
   D-Glucuronate [extracellular space] + H+ [extracellular space] ⇌ D-Glucuronate [cytosol] + H+ [cytosol]

21. L-glutamine transport via ABC system, EC 3.6.3.21
   ATP [cytosol] + H2O [cytosol] + L-Glutamine [extracellular space] → ADP [cytosol] + L-Glutamine [cytosol] + H+ [cytosol] + Phosphate [cytosol]
   Genes: BAF39284_1 and BAF39285_1 and BAF39287_1 and BAF39359_1

22. L-glutamate transport via ABC system, EC 3.6.3.21
   ATP [cytosol] + H2O [cytosol] + L-Glutamate [extracellular space] → ADP [cytosol] + L-Glutamate [cytosol] + H+ [cytosol] + Phosphate [cytosol]
   Genes: BAF39358_1 and BAF39359_1

23. Glucan transport via ATP transporter
   ATP [cytosol] + H2O [cytosol] + Beta-1,3/1,4-glucan (Barley, n=6, Glc beta1->3,4 Glc) [extracellular space] → ADP [cytosol] + H+ [cytosol] + Phosphate [cytosol] + Beta-1,3/1,4-glucan (Barley, n=6, Glc beta1->3,4 Glc) [cytosol]

24. Glucan transport via ATP transporter
   ATP [cytosol] + H2O [cytosol] + Beta-1,3/1,4-glucan (Barley, n=4, Glc beta1->3,4 Glc) [extracellular space] → ADP [cytosol] + H+ [cytosol] + Phosphate [cytosol] + Beta-1,3/1,4-glucan (Barley, n=4, Glc beta1->3,4 Glc) [cytosol]

25. Glycerol-3-phosphate : phosphate antiporter
   Phosphate [cytosol] + Glycerol 3-phosphate [extracellular space] → Glycerol 3-phosphate [cytosol] + Phosphate [extracellular space]

26. H2CO3TP
   Carbonic acid [extracellular space] ⇌ Carbonic acid [cytosol]

27. Hexadecanoate transport via proton symport
   H+ [extracellular space] + Hexadecanoate (n-C16:0) [extracellular space] → H+ [cytosol] + Hexadecanoate (n-C16:0) [cytosol]

28. Hexadecanoate transport via proton symport
   H+ [periplasm] + Hexadecanoate (n-C16:0) [periplasm] → H+ [cytosol] + Hexadecanoate (n-C16:0) [cytosol]
   Genes: BAF40138_1

29. L histidine reversible transport via proton symport
   H+ [extracellular space] + L-Histidine [extracellular space] ⇌ H+ [cytosol] + L-Histidine [cytosol]
   Genes: BAF38865_1 or BAF40200_1

30. Ydroxyphenylacetate transport in via proton symporter
   H+ [extracellular space] + 4-Hydroxyphenylacetate [extracellular space] ⇌ H+ [cytosol] + 4-Hydroxyphenylacetate [cytosol]

31. Indoleacetaldehyde transport  extracellular
   Indole 3 acetaldehyde [cytosol] ⇌ Indole 3 acetaldehyde [extracellular space]

32. L-isoleucine transport via ABC system
   ATP [cytosol] + H2O [cytosol] + L-Isoleucine [extracellular space] → ADP [cytosol] + H+ [cytosol] + L-Isoleucine [cytosol] + Phosphate [cytosol]
   Genes: BAF39224_1 and BAF39225_1 and BAF39226_1 and BAF39227_1 and BAF39228_1

33. L isoleucine reversible transport via proton symport
   H+ [extracellular space] + L-Isoleucine [extracellular space] ⇌ H+ [cytosol] + L-Isoleucine [cytosol]
   Genes: BAF39419_1 and BAF39420_1

34. Inositol transport in via proton symport
   H+ [extracellular space] + Myo-Inositol [extracellular space] ⇌ H+ [cytosol] + Myo-Inositol [cytosol]

35. Potassium transport via uniport (facilitated diffusion)
   Potassium [extracellular space] → Potassium [cytosol]
   Genes: BAF39747_1

36. L-leucine transport via ABC system
   ATP [cytosol] + H2O [cytosol] + L-Leucine [extracellular space] → ADP [cytosol] + H+ [cytosol] + L-Leucine [cytosol] + Phosphate [cytosol]
   Genes: BAF39224_1 and BAF39225_1 and BAF39226_1 and BAF39227_1 and BAF39228_1

37. L leucine reversible transport via proton symport
   H+ [extracellular space] + L-Leucine [extracellular space] ⇌ H+ [cytosol] + L-Leucine [cytosol]
   Genes: BAF39419_1 and BAF39420_1

38. Laminoribiose transport via ABC-transporter
   ATP [cytosol] + H2O [cytosol] + Laminaribiose [extracellular space] → ADP [cytosol] + H+ [cytosol] + Phosphate [cytosol] + Laminaribiose [cytosol]

39. Malate HNa lactate antiporter
   L-Lactate [cytosol] + Sodium [cytosol] + 2 H+ [extracellular space] + L-Malate [extracellular space] → 2 H+ [cytosol] + L-Malate [cytosol] + L-Lactate [extracellular space] + Sodium [extracellular space]

40. Maltose transport via ABC system, EC 3.6.3.19
   ATP [cytosol] + H2O [cytosol] + Maltose [extracellular space] → ADP [cytosol] + H+ [cytosol] + Maltose [cytosol] + Phosphate [cytosol]

41. Maltohexaose transport via ABC system
   ATP [cytosol] + H2O [cytosol] + Maltohexaose [extracellular space] → ADP [cytosol] + H+ [cytosol] + Maltohexaose [cytosol] + Phosphate [cytosol]

42. MAN6P transport inout via proton symport
   H+ [extracellular space] + D-Mannose 6-phosphate [extracellular space] ⇌ H+ [cytosol] + D-Mannose 6-phosphate [cytosol]

43. Magnesium transport via ABC system, EC 3.6.3.2
   ATP [cytosol] + H2O [cytosol] + Magnesium [extracellular space] → ADP [cytosol] + H+ [cytosol] + Magnesium [cytosol] + Phosphate [cytosol]
   Genes: BAF39647_1

44. Manganese transport in via proton symport
   H+ [extracellular space] + Mn2+ [extracellular space] → H+ [cytosol] + Mn2+ [cytosol]
   Genes: BAF40176_1

45. Sodium proton antiporter (H:NA is 2)
   Sodium [cytosol] + 2 H+ [extracellular space] → 2 H+ [cytosol] + Sodium [extracellular space]
   Genes: BAF39371_1

46. O-antigen unit (O5) translocase
   H+ [periplasm] + Undecaprenyl diphosphate galactose-rhamnose-mannose-abequose-acetyl [cytosol] → H+ [cytosol] + Undecaprenyl diphosphate galactose-rhamnose-mannose-abequose-acetyl [periplasm]

47. O-antigen unit (O5) translocase
   Undecaprenyl diphosphate galactose-rhamnose-mannose-abequose-acetyl [periplasm] → Undecaprenyl diphosphate galactose-rhamnose-mannose-abequose-acetyl [extracellular space]

48. Octadecanoate transport via proton symport
   H+ [extracellular space] + Octadecanoate (n-C18:0) [extracellular space] → H+ [cytosol] + Octadecanoate (n-C18:0) [cytosol]

49. Octadecenoate transport via proton symport
   H+ [periplasm] + Octadecenoate (n-C18:1) [periplasm] → H+ [cytosol] + Octadecenoate (n-C18:1) [cytosol]

50. L phenylalanine reversible transport via proton symport
   H+ [extracellular space] + L-Phenylalanine [extracellular space] ⇌ H+ [cytosol] + L-Phenylalanine [cytosol]
   Genes: BAF38865_1

51. Phosphate transport via ABC system, EC 3.6.3.27
   ATP [cytosol] + H2O [cytosol] + Phosphate [extracellular space] → ADP [cytosol] + H+ [cytosol] + 2 Phosphate [cytosol]
   Genes: BAF39062_1

52. Raffinose transport in via proton symport
   H+ [extracellular space] + Raffinose [extracellular space] → H+ [cytosol] + Raffinose [cytosol]

53. Riboflavin transport in via proton symport
   H+ [extracellular space] + Riboflavin [extracellular space] → H+ [cytosol] + Riboflavin [cytosol]

54. L serine reversible transport via proton symport
   H+ [extracellular space] + L-Serine [extracellular space] ⇌ H+ [cytosol] + L-Serine [cytosol]
   Genes: BAF38869_1

55. SKMt2
   H+ [extracellular space] + Shikimate [extracellular space] ⇌ H+ [cytosol] + Shikimate [cytosol]
   Genes: BAF38861_1

56. Sulfate transport in via proton symport
   H+ [extracellular space] + Sulfate [extracellular space] → H+ [cytosol] + Sulfate [cytosol]

57. Spermidine transport via ABC system, EC 3.6.3.31
   ATP [cytosol] + H2O [cytosol] + Spermidine [extracellular space] → ADP [cytosol] + H+ [cytosol] + Phosphate [cytosol] + Spermidine [cytosol]

58. Sucrose transport via PEP:Pyr PTS
   Phosphoenolpyruvate [cytosol] + Sucrose [extracellular space] → Pyruvate [cytosol] + Sucrose 6-phosphate [cytosol]

59. Thymine transport inout via proton symport
   H+ [extracellular space] + Thymine [extracellular space] ⇌ H+ [cytosol] + Thymine [cytosol]

60. L tryptophan reversible transport via proton symport
   H+ [extracellular space] + L-Tryptophan [extracellular space] ⇌ H+ [cytosol] + L-Tryptophan [cytosol]
   Genes: BAF38865_1

61. Tetradecanoate transport via proton symport
   H+ [extracellular space] + Tetradecanoate (n-C14:0) [extracellular space] → H+ [cytosol] + Tetradecanoate (n-C14:0) [cytosol]

62. L tyrosine reversible transport via proton symport
   H+ [extracellular space] + L-Tyrosine [extracellular space] ⇌ H+ [cytosol] + L-Tyrosine [cytosol]
   Genes: BAF38865_1

63. Uracil transport in via proton symport
   H+ [extracellular space] + Uracil [extracellular space] → H+ [cytosol] + Uracil [cytosol]
   Genes: BAF39402_1

64. L-valine transport via ABC system
   ATP [cytosol] + H2O [cytosol] + L-Valine [extracellular space] → ADP [cytosol] + H+ [cytosol] + Phosphate [cytosol] + L-Valine [cytosol]
   Genes: BAF39224_1 and BAF39225_1 and BAF39226_1 and BAF39227_1 and BAF39228_1

65. L valine reversible transport via proton symport
   H+ [extracellular space] + L-Valine [extracellular space] ⇌ H+ [cytosol] + L-Valine [cytosol]
   Genes: BAF39419_1 and BAF39420_1

66. Xanthine transport in via proton symport
   H+ [extracellular space] + Xanthine [extracellular space] → H+ [cytosol] + Xanthine [cytosol]
   Genes: BAF39472_1 or BAF39713_1

67. Xylotriose ABC transport
   ATP [cytosol] + H2O [cytosol] + Xylotriose [extracellular space] → ADP [cytosol] + H+ [cytosol] + Phosphate [cytosol] + Xylotriose [cytosol]

68. Oligo-xylan ABC transport
   ATP [cytosol] + H2O [cytosol] + Xylan (4 backbone units, 1 glcur side chain) [extracellular space] → ADP [cytosol] + H+ [cytosol] + Phosphate [cytosol] + Xylan (4 backbone units, 1 glcur side chain) [cytosol]

69. Xylobiose ABC transport
   ATP [cytosol] + H2O [cytosol] + Xylobiose [extracellular space] → ADP [cytosol] + H+ [cytosol] + Phosphate [cytosol] + Xylobiose [cytosol]

70. D-xylose transport in via proton symport
   H+ [extracellular space] + D-Xylose [extracellular space] → H+ [cytosol] + D-Xylose [cytosol]
   Genes: BAF40314_1

71. Copper transport via ABC system, EC 3.6.3.4
   ATP [cytosol] + H2O [cytosol] + Cu2+ [extracellular space] → ADP [cytosol] + Cu2+ [cytosol] + H+ [cytosol] + Phosphate [cytosol]

72. Copper export via ATPase, EC 3.6.3.4
   ATP [cytosol] + Cu2+ [cytosol] + H2O [cytosol] → ADP [cytosol] + H+ [cytosol] + Phosphate [cytosol] + Cu2+ [extracellular space]
   Genes: BAF40082_1

73. Zinc transport out via antiport
   Zinc [cytosol] + H+ [extracellular space] + Potassium [extracellular space] → H+ [cytosol] + Potassium [cytosol] + Zinc [extracellular space]
   Genes: BAF39897_1

74. Zinc transport via ABC system, EC 3.6.3.5
   ATP [cytosol] + H2O [cytosol] + Zinc [extracellular space] → ADP [cytosol] + H+ [cytosol] + Phosphate [cytosol] + Zinc [cytosol]

Subsystem: Transport